Ribosome biogenesis in eukaryotes - Rhodococcus sp. p52
KEGG pathway rhq03008
Organism: Rhodococcus sp. p52 (Prokaryotes > Bacteria > Actinomycetota > Rhodococcus)
Genes are placed on KEGG's reference pathway by orthology. The organism may not use every step.
Only part of this genome's gene assignments is listed here.
Class: Genetic Information Processing > Translation

Ribosomes are the cellular factories responsible for making proteins. In eukaryotes, ribosome biogenesis involves the production and correct assembly of four rRNAs and about 80 ribosomal proteins. It requires hundreds of factors not present in the mature particle. In the absence of these proteins, ribosome biogenesis is stalled and cell growth is terminated even under optimal growth conditions. The primary pre-rRNA transcript is assembled into the 90S pre-ribosome, which contains both 40S and 60S assembly factors. Within this complex, the pre-rRNA is cleaved. pre-60S ribosomes are subjected to several sequential processing steps in the nucleoplasm involving numerous assembly intermediates before it is exported to the cytoplasm and matured into the 60S ribosomal subunit. The pre-40S ribosome is matured to the small ribosomal subunit in the cytoplasm by cleavage.

## Genes
  IM25_14885: ribonuclease III [K03685; EC 3.1.26.3]
  IM25_14245: oligoribonuclease [K13288; EC 3.1.-.-]
